One subsystem of allOutput (diCenzo-GC/S_meliloti_pSymA_swapping), a genome-scale metabolic model of an organism or community that the file does not name: 16 reactions and 21 genes.
The model file names no subsystems; reactions are grouped by the subsystem or pathway that their identifiers have in BiGG, VMH, KEGG or MetaCyc, so a group may be only a fragment of its pathway.

1. D-Xylonate hydro-lyase, EC 4.2.1.82
   D-Xylonate → H2O + 2-Dehydro-3-deoxy-D-xylonate  (cytosol)
   Genes: sma0235

2. ATP:L-ribulose 5-phosphotransferase, EC 2.7.1.16
   ATP + L-Ribulose ⇌ ADP + L-ribulose-5-phosphate  (cytosol)
   Genes: smb20852

3. D-Galacturonate ketol-isomerase, EC 5.3.1.12
   D-Galacturonate ⇌ D-Tagaturonate  (cytosol)
   Genes: smb21354

4. D-Altronate hydro-lyase, EC 4.2.1.7
   D-Altronate → H2O + 2-keto-3-deoxygluconate  (cytosol)
   Genes: smc02776

5. D-mannonate hydro-lyase, EC 4.2.1.8
   D-Mannonate → H2O + 2-keto-3-deoxygluconate  (cytosol)
   Genes: smb20446

6. ATP:D-ribulose 5-phosphotransferase, EC 2.7.1.16, 2.7.1.47
   ATP + D-Ribulose ⇌ ADP + D-Ribulose5-phosphate  (cytosol)
   Genes: smc01503 or smb20852 or smc01618

7. ATP:L-rhamnulose 1-phosphotransferase, EC 2.7.1.5
   ATP + L-Lyxulose ⇌ ADP + L-Xylulose 1-phosphate  (cytosol)
   Genes: smb20489

8. D-Mannonate:NAD+ 5-oxidoreductase, EC 1.1.1.57
   NAD + D-Mannonate ⇌ H+ + NADH + D-Fructuronate  (cytosol)
   Genes: smb20749

9. D-Glucuronate ketol-isomerase, EC 5.3.1.12
   Glucuronate ⇌ D-Fructuronate  (cytosol)
   Genes: smb21354

10. 2,5-dioxopentanoate:NADP+ 5-oxidoreductase, EC 1.2.1.26, 1.2.1.3
   H2O + NADP + 2,5-Dioxopentanoate → 2 H+ + NADPH + 2-Oxoglutarate  (cytosol)
   Genes: smb20262 or smb20891

11. D-Xylose ketol-isomerase, EC 5.3.1.5
   Xylose ⇌ D-Lyxulose  (cytosol)
   Genes: smc03163

12. ATP:D-xylulose 5-phosphotransferase, EC 2.7.1.17
   ATP + D-Lyxulose ⇌ ADP + D-Xylulose5-phosphate  (cytosol)
   Genes: smc03164 or smc02334

13. Xylitol:NAD+ 2-oxidoreductase (D-xylulose-forming), EC 1.1.1.9
   NAD + Xylitol ⇌ H+ + D-Lyxulose + NADH  (cytosol)
   Genes: smc01992

14. D-arabinitol:NAD 4-oxidoreductase, EC 1.1.1.11
   NAD + D-Lyxitol ⇌ H+ + D-Lyxulose + NADH  (cytosol)
   Genes: smc01500

15. UTP:alpha-D-glucose-1-phosphate uridylyltransferase, EC 2.7.7.9
   Glucose-1-phosphate + UTP ⇌ PPi + UDP-glucose  (cytosol)
   Genes: smc04023 or smb20960

16. UDPglucose:NAD+ oxidoreductase, EC 1.1.1.22
   H2O + 2 NAD + UDP-glucose ⇌ 3 H+ + 2 NADH + UDPglucuronate  (cytosol)
   Genes: smb21051 or smb21256 or smc02641

Subsystem: Pentose and glucuronate interconversions